A KEGG organism pathway
Organism: Acidimicrobium ferrooxidans (Prokaryotes > Bacteria > Actinomycetota > Acidimicrobium)
The steps and any description are KEGG's general ones. This genome's genes are matched to them by orthology.
Only part of this genome's gene assignments is listed here.

Reaction sequence 1
Step 1: IMP => Xanthosine 5'-phosphate. IMP + NAD+ + H2O <=> Xanthosine 5'-phosphate + NADH + H+ (R01130, EC 1.1.1.205). Catalysed by IMP dehydrogenase: Afer_0459.
Step 2: Xanthosine 5'-phosphate => GMP. ATP + Xanthosine 5'-phosphate + Ammonia <=> AMP + Diphosphate + GMP (R01230, EC 6.3.5.2). Catalysed by GMP synthase (glutamine-hydrolysing): Afer_0460. Alternatively: ATP + Xanthosine 5'-phosphate + L-Glutamine + H2O <=> AMP + Diphosphate + GMP + L-Glutamate (R01231, EC 6.3.5.2). Catalysed by GMP synthase (glutamine-hydrolysing): Afer_0460.
Step 3: GMP <=> GDP. ATP + GMP <=> ADP + GDP (R00332, EC 2.7.4.8). Catalysed by guanylate kinase: Afer_1695.
Step 4: GDP <=> GTP. ATP + GDP <=> ADP + GTP (R00330, EC 2.7.4.6). Catalysed by nucleoside-diphosphate kinase: Afer_0765.

Reaction sequence 2
Step 1: UMP <=> UDP. ATP + UMP <=> ADP + UDP (R00158, EC 2.7.4.22). Catalysed by uridylate kinase: Afer_0628.
Step 2: UDP <=> UTP. ATP + UDP <=> ADP + UTP (R00156, EC 2.7.4.6). Catalysed by nucleoside-diphosphate kinase: Afer_0765.
Step 3: UTP => CTP. ATP + UTP + Ammonia <=> ADP + Orthophosphate + CTP (R00571, EC 6.3.4.2). Catalysed by CTP synthase: Afer_1135. Alternatively: ATP + UTP + L-Glutamine + H2O <=> ADP + Orthophosphate + CTP + L-Glutamate (R00573, EC 6.3.4.2). Catalysed by CTP synthase: Afer_1135.
Step 4: CTP <=> CDP. ATP + CDP <=> ADP + CTP (R00570, EC 2.7.4.6). Catalysed by nucleoside-diphosphate kinase: Afer_0765.

Reaction sequence 3
Step 1: IMP => N6-(1,2-Dicarboxyethyl)-AMP. GTP + IMP + L-Aspartate <=> GDP + Orthophosphate + N6-(1,2-Dicarboxyethyl)-AMP (R01135, EC 6.3.4.4). Catalysed by adenylosuccinate synthase: Afer_1958.
Step 2: N6-(1,2-Dicarboxyethyl)-AMP => AMP. N6-(1,2-Dicarboxyethyl)-AMP <=> Fumarate + AMP (R01083, EC 4.3.2.2). Catalysed by adenylosuccinate lyase: Afer_1956.
Step 3: AMP <=> ADP. ATP + AMP <=> 2 ADP (R00127, EC 2.7.4.3). Catalysed by adenylate kinase: Afer_0419.
Step 4: ADP <=> ATP. ATP + NDP <=> ADP + Nucleoside triphosphate (R00331, EC 2.7.4.6). Catalysed by nucleoside-diphosphate kinase: Afer_0765.

Reaction sequence 4
Step 1: ADP => dADP. dADP + Thioredoxin disulfide + H2O <=> Thioredoxin + ADP (R02017, EC 1.17.4.1). Catalysed by ribonucleoside-diphosphate reductase alpha chain: Afer_1025.
Step 2: dADP <=> dATP. ATP + dADP <=> ADP + dATP (R01137, EC 2.7.4.6). Catalysed by nucleoside-diphosphate kinase: Afer_0765.
Step 3: New starting compound: GDP => dGDP. dGDP + Thioredoxin disulfide + H2O <=> GDP + Thioredoxin (R02019, EC 1.17.4.1). Catalysed by ribonucleoside-diphosphate reductase alpha chain: Afer_1025.
Step 4: dGDP <=> dGTP. ATP + dGDP <=> ADP + dGTP (R01857, EC 2.7.4.6). Catalysed by nucleoside-diphosphate kinase: Afer_0765.
Step 5: New starting compound: CDP => dCDP. dCDP + Thioredoxin disulfide + H2O <=> Thioredoxin + CDP (R02024, EC 1.17.4.1). Catalysed by ribonucleoside-diphosphate reductase alpha chain: Afer_1025.
Step 6: dCDP <=> dCTP. ATP + dCDP <=> ADP + dCTP (R02326, EC 2.7.4.6). Catalysed by nucleoside-diphosphate kinase: Afer_0765.
Step 7: New starting compound: UDP <=> dUDP. dUDP + Thioredoxin disulfide + H2O <=> Thioredoxin + UDP (R02018, EC 1.17.4.1). Catalysed by ribonucleoside-diphosphate reductase alpha chain: Afer_1025.
Step 8: dUDP <=> dUTP. ATP + dUDP <=> ADP + dUTP (R02331, EC 2.7.4.6). Catalysed by nucleoside-diphosphate kinase: Afer_0765.

Reaction sequence 5 (genes listed for only part of it)
Step 1: UDP <=> dUDP. Reaction R02018 (Afer_1025), as in step 7 of reaction sequence 4.
Step 2: dUDP <=> dUTP. Reaction R02331 (Afer_0765), as in step 8 of reaction sequence 4.
Step 3: dUTP => dUMP. dUTP + H2O <=> dUMP + Diphosphate (R02100, EC 3.6.1.23). Catalysed by dUTP diphosphatase: Afer_0865.
Step 4: dUMP => dTMP. Reaction R02101 or R06613.
Step 5: dTMP => dTDP. ATP + dTMP <=> ADP + dTDP (R02094, EC 2.7.4.9). Catalysed by dTMP kinase: Afer_1920.
Step 6: dTDP <=> dTTP. ATP + dTDP <=> ADP + dTTP (R02093, EC 2.7.4.6). Catalysed by nucleoside-diphosphate kinase: Afer_0765.

Further reactions
Adenosine => Inosine. Adenosine + H2O <=> Inosine + Ammonia (R01560, EC 3.5.4.4). Catalysed by purine-nucleoside/S-methyl-5'-thioadenosine phosphorylase / adenosine deaminase: Afer_1240.
Inosine <=> Hypoxanthine. Inosine + Orthophosphate <=> Hypoxanthine + alpha-D-Ribose 1-phosphate (R01863, EC 2.4.2.1). Catalysed by purine-nucleoside/S-methyl-5'-thioadenosine phosphorylase / adenosine deaminase: Afer_1240.
Guanosine <=> Guanine. Guanosine + Orthophosphate <=> Guanine + alpha-D-Ribose 1-phosphate (R02147, EC 2.4.2.1). Catalysed by purine-nucleoside/S-methyl-5'-thioadenosine phosphorylase / adenosine deaminase: Afer_1240.
Adenine => Hypoxanthine. Adenine + H2O <=> Hypoxanthine + Ammonia (R01244, EC 3.5.4.2). Catalysed by adenine deaminase: Afer_0084.
Hypoxanthine => IMP. IMP + Diphosphate <=> Hypoxanthine + 5-Phospho-alpha-D-ribose 1-diphosphate (R01132, EC 2.4.2.8). Catalysed by hypoxanthine phosphoribosyltransferase: Afer_1913.
dGTP => Deoxyguanosine. dGTP + H2O <=> Deoxyguanosine + Triphosphate (R01856, EC 3.1.5.1). Catalysed by dGTPase: Afer_1364.
Guanine => GMP. GMP + Diphosphate <=> Guanine + 5-Phospho-alpha-D-ribose 1-diphosphate (R01229, EC 2.4.2.8). Catalysed by hypoxanthine phosphoribosyltransferase: Afer_1913.
dGMP <=> dGDP. ATP + dGMP <=> ADP + dGDP (R02090, EC 2.7.4.8). Catalysed by guanylate kinase: Afer_1695.
Uracil => UMP. UMP + Diphosphate <=> Uracil + 5-Phospho-alpha-D-ribose 1-diphosphate (R00966, EC 2.4.2.9). Catalysed by pyrimidine operon attenuation protein / uracil phosphoribosyltransferase: Afer_1703.
CMP <=> CDP. ATP + CMP <=> ADP + CDP (R00512, EC 2.7.4.25). Catalysed by CMP/dCMP kinase: Afer_1351.
dUMP => dUDP. ATP + dUMP <=> ADP + dUDP (R02098, EC 2.7.4.9). Catalysed by dTMP kinase: Afer_1920.
dCMP <=> dCDP. ATP + dCMP <=> ADP + dCDP (R01665, EC 2.7.4.25). Catalysed by CMP/dCMP kinase: Afer_1351.
dCTP => dUTP. dCTP + H2O <=> dUTP + Ammonia (R02325, EC 3.5.4.13). Catalysed by dCTP deaminase: Afer_0052.
Adenosine <=> Adenine. Adenosine + Orthophosphate <=> Adenine + alpha-D-Ribose 1-phosphate (R01561, EC 2.4.2.1). Catalysed by purine-nucleoside/S-methyl-5'-thioadenosine phosphorylase / adenosine deaminase: Afer_1240.
Xanthine => Xanthosine 5'-phosphate. Xanthosine 5'-phosphate + Diphosphate <=> Xanthine + 5-Phospho-alpha-D-ribose 1-diphosphate (R02142, EC 2.4.2.8). Catalysed by hypoxanthine phosphoribosyltransferase: Afer_1913.
XTP => Xanthosine 5'-phosphate. XTP + H2O <=> Xanthosine 5'-phosphate + Diphosphate (R02720, EC 3.6.1.66). Catalysed by XTP/dITP diphosphohydrolase: Afer_1750.
dIDP <=> dITP. ATP + dIDP <=> ADP + dITP (R03530, EC 2.7.4.6). Catalysed by nucleoside-diphosphate kinase: Afer_0765.
dITP => 2'-Deoxyinosine 5'-phosphate. dITP + H2O <=> 2'-Deoxyinosine 5'-phosphate + Diphosphate (R03531, EC 3.6.1.66). Catalysed by XTP/dITP diphosphohydrolase: Afer_1750.
IDP <=> ITP. ATP + IDP <=> ADP + ITP (R00722, EC 2.7.4.6). Catalysed by nucleoside-diphosphate kinase: Afer_0765.
dAMP <=> dADP. ATP + dAMP <=> ADP + dADP (R01547, EC 2.7.4.3). Catalysed by adenylate kinase: Afer_0419.

Name of this pathway: Nucleotide metabolism - Acidimicrobium ferrooxidans
KEGG pathway afo01232
Class: Pathway map

Modules complete in this genome
Adenine ribonucleotide biosynthesis, IMP => ADP,ATP (M00049)
Guanine ribonucleotide biosynthesis, IMP => GDP,GTP (M00050)
Pyrimidine ribonucleotide biosynthesis, UMP => UDP/UTP,CDP/CTP (M00052)
